bg11-EX_photon_e:95.61-rnase_mutant_30Context_Model (extrevaro/e-merlin): genome-scale metabolic model of an organism or community that the file does not name
File bg11-EX_photon_e:95.61-rnase_mutant_30Context_Model.xml in the GitHub repository extrevaro/e-merlin.

The model has 704 reactions, 795 metabolites and 664 genes. Metabolites by compartment: cytosol 680, periplasm 56, extracellular space 49, thylakoid lumen 10.
The model file names no subsystems; reactions are grouped by the subsystem or pathway that their identifiers have in BiGG, VMH, KEGG or MetaCyc, so a group may be only a fragment of its pathway.

Subsystems (reactions, genes):
- Cell Envelope Biosynthesis: 71, 35
- Cofactor and Prosthetic Group Biosynthesis: 68, 70
- Nucleotide Salvage Pathway: 38, 26
- Fatty acid biosynthesis: 30, 9
- Arginine and proline metabolism: 26, 23
- Glycerophospholipid metabolism: 25, 7
- Galactolipids metabolism: 23, 2
- Glycolysis / Gluconeogenesis: 20, 29
- Porphyrin and chlorophyll metabolism: 20, 19
- Exchange and demand reactions: 19, 0
- Purine and Pyrimidine Biosynthesis: 19, 20
- Tyrosine, Tryptophan, and Phenylalanine Metabolism: 19, 21
- Transport, Outer Membrane Porin: 18, 5
- tRNA charging: 17, 19
- Valine, leucine, and isoleucine metabolism: 17, 13
- Inorganic Ion Transport and Metabolism: 15, 48
- Alternate Carbon Metabolism: 13, 17
- Carotenoid biosynthesis: 13, 7
- Threonine and Lysine Metabolism: 12, 12
- Folate Metabolism: 11, 10
- Photosynthesis: 10, 84
- Histidine metabolism: 10, 12
- Sulfolipid Biosynthesis: 10, 2
- Transport, Inner Membrane: 10, 24
- Oxidative Phosphorylation: 9, 24
- Pentose phosphate pathway: 8, 10
- Ubiquinone and other pterpenoids biosynthesis: 7, 5
- Citric Acid Cycle: 6, 7
- Membrane Lipid Metabolism: 6, 9
- Nitrogen metabolism: 6, 6
- Cysteine Metabolism: 6, 7
- Transport: 6, 25
- Methionine Metabolism: 5, 3
- Glycine and Serine Metabolism: 5, 5
- Lipopolysaccharide Biosynthesis / Recycling: 5, 5
- Alanine and Aspartate Metabolism: 4, 5
- Pyruvate metabolism: 4, 4
- Vitamins and Cofactor Biosynthesis: 4, 2
- Glutamate metabolism: 4, 5
- Glyoxylate and dicarboxylate metabolism: 4, 7
- Riboflavin metabolism: 3, 3
- Terpenoid backbone biosynthesis: 3, 2
- Glyoxylate Metabolism: 3, 6
- Methylglyoxal Metabolism: 3, 4
- Anaplerotic Reactions: 3, 3
- Peptidoglycan biosynthesis: 3, 4
- Tyrosine metabolism: 2, 2
- Amino Acid Metabolism: 2, 2
- Heme Degradation: 2, 3
- PHB byosynthesis: 2, 3
- Pyrimidine metabolism: 2, 3
- Purine metabolism: 2, 2
- Glutathione metabolism: 2, 3
- Fructose and mannose metabolism: 2, 4
- Central Metabolism: 2, 3
- NAD Metabolism: 2, 2
- Nucleotides: 2, 2
- Cofactor biosynthesis: Vitamin B12: 2, 4
- Gluconeogenesis: 2, 2
- Polyprenyl Metabolism: 2, 1
- Transport: Thylakoid Membrane: 2, 1
- Glycogen and sucrose metabolism: 2, 2
- Starch and sucrose metabolism: 2, 2
- Steroid biosynthesis: 2, 1
- ROS Detoxification: 1, 1
- cyanophycin metabolism: 1, 1
- Cofactor and Prosthetic Group Biosynthesis, Porphyrin and Chlorophyll Metabolism: 1, 2
- Nucleotide Metabolism: 1, 1
- Thiamine metabolism: 1, 1
- IMP Biosynthesis: 1, 2
- Folate biosynthesis: 1, 1
- Cholesterol metabolism: 1, 1
- Butanoate metabolism: 1, 2
- Inositol phosphate metabolism: 1, 2
- TCA cycle: 1, 1
- Aminosugar metabolism: 1, 1
- Carbon fixation: 1, 2
- Sulfur Cysteine and methionine metabolism: 1, 1
- Terpenoid Biosynthesis: 1, 1
- UREA CYCLE: 1, 7
- Phylloquinone biosynthesis: 1, 1
- Transport, ABC system: 1, 5
- Intracellular source/sink: 1, 0
- Biomass and maintenance functions: 1, 0
- Calvin cycle/Pentose phosphate pathway: 1, 1
- Amino acid metabolism: Cysteine and Methionine metabolism: 1, 1
- Intracellular demand: 1, 0
- Sterol Metabolism: 1, 1
- Phenylalanine metabolism: 1, 1
- Urea cycle/amino group metabolism: 1, 1
- Reactions with no subsystem: 1, 2

Biomass reaction Autotrophic Biomass Ecuation: 48.7499 H2O [cytosol] + 53.4862 ATP C10H12N5O13P3 [cytosol] + 0.000335 Nicotinamide adenine dinucleotide phosphate - reduced [cytosol] + 0.00011167 Nicotinamide adenine dinucleotide phosphate [cytosol] + 0.23149 L-Aspartate [cytosol] + 4.4667e-05 Nicotinamide adenine dinucleotide - reduced [cytosol] + 0.0017867 Nicotinamide adenine dinucleotide [cytosol] + 0.03327 Putrescine [cytosol] + 0.13259 GTP C10H12N5O14P3 [cytosol] + 0.000279 Acetyl-CoA [cytosol] + 0.0034222 Beta-Carotene [cytosol] + 3.1267e-05 Malonyl CoA C24H33N7O19P3S [cytosol] + 0.0029056 Zeaxanthin [cytosol] + 0.0025182 Echinenone [cytosol] + 0.27871 L-Glutamate [cytosol] + 0.000223 S-Adenosyl-L-methionine [cytosol] + 0.0001675 Coenzyme A [cytosol] + 0.090279 L-Methionine [cytosol] + 0.000223 10-Formyltetrahydrofolate [cytosol] + 0.00022333 Riboflavin C17H20N4O6 [cytosol] + 0.00022333 5,6,7,8-Tetrahydrofolate [cytosol] + 0.01136 Ammonium [cytosol] + 0.39075 L-Alanine [cytosol] + 0.25602 L-Glutamine [cytosol] + 0.021191 Chlorophyll a [cytosol] + 0.000223 Adenosylcobalamin [cytosol] + 0.0030293 Co2+ [cytosol] + 0.0015338 Digalactosyl-diacylglycerol(n-C16 1) [cytosol] + 7.8137e-05 1,2-Diacyl-3-beta-D-galactosyl-sn-glycerol (n-C18 0) [cytosol] + 0.0003552 Digalactosyl-diacylglycerol(n-C18 0) [cytosol] + 0.00072349 1,2-Diacyl-3-beta-D-galactosyl-sn-glycerol (n-C18 1) [cytosol] + 0.00046418 Digalactosyl-diacylglycerol(n-C18 1) [cytosol] + 0.00072349 1,2-Diacyl-3-beta-D-galactosyl-sn-glycerol (n-C18 1) [cytosol] + 0.13735 UTP C9H11N2O15P3 [cytosol] + 0.00046418 Digalactosyl-diacylglycerol(n-C18 1) [cytosol] + 0.1241 CTP C9H12N3O14P3 [cytosol] + 0.0096572 1,2-Diacyl-3-beta-D-galactosyl-sn-glycerol (n-C18 2) [cytosol] + 0.0053017 Digalactosyl-diacylglycerol(n-C18 2) [cytosol] + 0.014397 1,2-Diacyl-3-beta-D-galactosyl-sn-glycerol (n-C18 3) [cytosol] + 0.011532 Digalactosyl-diacylglycerol(n-C18 3) [cytosol] + 7.2349e-05 1,2-Diacyl-3-beta-D-galactosyl-sn-glycerol (n-C18 3) [cytosol] + 0.00015136 Digalactosyl-diacylglycerol(n-C18 3) [cytosol] + 0.00043409 1,2-Diacyl-3-beta-D-galactosyl-sn-glycerol (n-C18 4) [cytosol] + 0.000223 Chorismate [cytosol] + 0.00062563 Digalactosyl-diacylglycerol(n-C18 4) [cytosol] + 0.045834 L-Cysteine [cytosol] + 0.23195 L-Arginine [cytosol] + 0.1926 L-Lysine [cytosol] + 0.18658 L-Asparagine [cytosol] + 0.33982 Glycine [cytosol] + 0.0002233 5,10-Methylenetetrahydrofolate [cytosol] + 0.21031 Glycogen C6H10O5 [cytosol] + 0.024022 DCTP C9H12N3O13P3 [cytosol] + 0.030329 1,2-Diacyl-3-beta-D-galactosyl-sn-glycerol (n-C16) [cytosol] + 0.020767 Digalactosyl-diacylglycerol(n-C16) [cytosol] + 0.0017653 1,2-Diacyl-3-beta-D-galactosyl-sn-glycerol (n-C16 1) [cytosol] + 0.000223 Reduced glutathione [cytosol] + 0.0075733 Magnesium [cytosol] + 0.006816 Fe2+ [cytosol] + 0.00022333 Protoheme C34H30FeN4O4 [cytosol] + 0.000223 Heme O C49H56FeN4O5 [cytosol] + 0.0002233 Flavin adenine dinucleotide oxidized [cytosol] + 0.000223 Heme A C49H55FeN4O6 [cytosol] + 0.085649 L-Histidine [cytosol] + 0.024092 DGTP C10H12N5O13P3 [cytosol] + 0.026402 DTTP C10H13N2O14P3 [cytosol] + 0.026311 DATP C10H12N5O12P3 [cytosol] + 0.0016142 Gamma-Carotene [cytosol] + 0.28889 L-Isoleucine [cytosol] + 0.23611 L-Proline [cytosol] + 0.26713 L-Serine [cytosol] + 0.52501 L-Leucine [cytosol] + 0.025228 Peptidoglycan subunit of Synechocystis sp. PCC8603 [periplasm] + 0.025228 Lipid A Disaccharide [cytosol] + 5.353e-05 Undecaprenyl diphosphate [cytosol] + 0.0079965 Phosphatidylglycerol (dihexadecanoyl, n-C16:0) [cytosol] + 0.000223 5-Methyltetrahydrofolate [cytosol] + 0.00013632 Phosphatidylglycerol (dihexadec-9-enoyl, n-C16:1) [cytosol] + 0.00027416 Phosphatidylglycerol (dioctadecanoyl, n-C18:0) [cytosol] + 0.00051025 Phosphatidylglycerol (dioctadec-11-enoyl, n-C18:1) [cytosol] + 0.00051025 Phosphatidylglycerol (dioctadec-9-enoyl, n-C18 1) [cytosol] + 0.0051823 Phosphatidylglycerol (dioctadec-9-12-dienoyl, n-C18 2) [cytosol] + 1e-06 Phosphatidylglycerol (dioctadec-6-9-12-trienoyl, n-C18 3) [cytosol] + 0.0012947 Phosphatidylglycerol (dioctadec-9-12-15-trienoyl, n-C18 3) [cytosol] + 0.003787 Sulfate [cytosol] + 1e-06 Phosphatidylglycerol (dioctadec-6-9-12-15-tetraenoyl, n-C18 4) [cytosol] + 0.18473 L-Phenylalanine [cytosol] + 0.31019 L-Valine [cytosol] + 0.0067443 Spermidine [cytosol] + 0.0016444 Phylloquinone [cytosol] + 0.023887 Sulfoquinovosyldiacylglycerol (n-C16 0) [cytosol] + 0.0027596 Sulfoquinovosyldiacylglycerol (n-C16 1) [cytosol] + 0.00025246 Sulfoquinovosyldiacylglycerol (n-C18 3) [cytosol] + 0.00052434 Sulfoquinovosyldiacylglycerol (n-C18 0) [cytosol] + 0.0030684 Sulfoquinovosyldiacylglycerol (n-C18 1) [cytosol] + 0.0030684 Sulfoquinovosyldiacylglycerol (n-C18 1) [cytosol] + 0.0081564 Sulfoquinovosyldiacylglycerol (n-C18 2) [cytosol] + 0.00034956 Sulfoquinovosyldiacylglycerol (n-C18 3) [cytosol] + 1e-06 Sulfoquinovosyldiacylglycerol (n-C18 4) [cytosol] + 0.003787 Sodium [cytosol] + 9.8267e-05 Succinyl-CoA [cytosol] + 0.25278 L-Threonine [cytosol] + 0.13426 L-Tyrosine [cytosol] + 1.4478e-05 Gamma-Tocopherol [cytosol] + 0.00026324 Alpha-Tocopherol [cytosol] + 0.00022376 Delta-Tocopherol [cytosol] + 1.4478e-05 Beta-Tocopherol [cytosol] + 0.1692 Potassium [cytosol] + 0.071297 L-Tryptophan [cytosol] + 0.0030293 Molybdate [cytosol] + 0.006816 Iron (Fe3+) [cytosol] + 0.003029 Manganese [cytosol] + 0.003008 Copper [cytosol] + 0.003008 Zinc [cytosol] + 0.004512 Calcium [cytosol] => 53.35 ADP C10H12N5O10P2 [cytosol] + 53.35 H+ [cytosol] + 0.63107 Diphosphate [cytosol] + 53.3462 Phosphate [cytosol]